One subsystem of filtered-Reactions.tbl (DriesClose/Validation-PaRMMoSaHN), a genome-scale metabolic model of an organism or community that the file does not name: 12 reactions and 10 genes.

1. (S)-Lactate:NAD+ oxidoreductase, EC 1.1.1.27
   NAD + L-Lactate <=> Pyruvate + H+ + NADH  (cytosol)
   Genes: OCPOBL_23120 or OCPOBL_24750

2. Pyruvate:carbon-dioxide ligase (ADP-forming), EC 6.4.1.1
   Pyruvate + ATP + H2CO3 => H+ + ADP + Phosphate + Oxaloacetate  (cytosol)
   Genes: OCPOBL_02505

3. (S)-methylmalonyl-CoA carboxy-lyase (propanoyl-CoA-forming), EC 7.2.4.3, 4.1.1.41
   H+ + D-methylmalonyl-CoA => CO2 + Propionyl-CoA  (cytosol)
   Genes: OCPOBL_06145 and (OCPOBL_06160 or OCPOBL_20960 or OCPOBL_20965)

4. (S)-malate hydro-lyase (fumarate-forming), EC 4.2.1.2
   L-Malate <=> H2O + Fumarate  (cytosol)
   Genes: OCPOBL_10285

5. fumarate reductase, EC 1.3.5.4
   Fumarate + Menaquinol 8 => Succinate + Menaquinone 8  (cytosol)
   Genes: OCPOBL_23165

6. succinate dehydrogenase (menaquinol 7:0 proton), EC 1.3.5.4
   Fumarate [cytosol] + mql7 [extracellular space] <=> Succinate [cytosol] + Menaquinone 7 [extracellular space]
   Genes: OCPOBL_23165

7. fumarate reductase, EC 1.3.5.4
   Fumarate + 2-Demethylmenaquinol 8 => Succinate + 2-Demethylmenaquinone 8  (cytosol)
   Genes: OCPOBL_23165

8. fumarate reductase, EC 1.3.5.4
   Fumarate + Menaquinol6 => Succinate + Menaquinone6  (cytosol)
   Genes: OCPOBL_23165

9. succinate dehydrogenase (methylmenaquinol 7: 0proton), EC 1.3.5.4
   Fumarate [cytosol] + methymenaquinol 7 [extracellular space] => Succinate [cytosol] + methylmenaquinone 7 [extracellular space]
   Genes: OCPOBL_23165

10. 3-Mercaptolactate:NAD+ oxidoreductase, EC 1.1.1.27
   NAD + 3-Mercaptolactate <=> H+ + NADH + Mercaptopyruvate  (cytosol)
   Genes: OCPOBL_23120 or OCPOBL_24750

11. methylmalonyl-CoA carboxy-lyase, EC 7.2.4.3, 4.1.1.41
   H+ + L-methylmalonyl-CoA => CO2 + Propionyl-CoA  (cytosol)
   Genes: (OCPOBL_03330 or OCPOBL_06145) and (OCPOBL_06160 or OCPOBL_20960 or OCPOBL_20965)

12. S-methylmalonyl-CoA decarboxylase (sodium-transporting), EC 7.2.4.3, 4.1.1.41
   D-methylmalonyl-CoA [cytosol] + H+ [extracellular space] + Na+ [cytosol] => CO2 [cytosol] + Propionyl-CoA [cytosol] + Na+ [extracellular space]
   Genes: OCPOBL_06145 and (OCPOBL_06160 or OCPOBL_20960 or OCPOBL_20965)

Subsystem: PWY-8086-GS